Cardiolipin Biosynthesis CL(22:6(4Z,7Z,10Z,13Z,16Z,19Z)/20:3(5Z,8Z,11Z)/18:2(9Z,12Z)/18:1(11Z)) (SMP0072631, PW073647)

Organism: Mus musculus
Category: Metabolic

Description
Cardiolipin (CL) is an important component of the inner mitochondrial membrane where it constitutes about 20% of the total lipid composition. It is essential for the optimal function of numerous enzymes that are involved in mitochondrial energy metabolism (Wikipedia). Cardiolipin biosynthesis occurs mainly in the mitochondria, but there also exists an alternative synthesis route for CDP-diacylglycerol that takes place in the endoplasmic reticulum. This second route may supplement this pathway. All membrane-localized enzymes are coloured dark green in the image. First, dihydroxyacetone phosphate (or glycerone phosphate) from glycolysis is used by the cytosolic enzyme glycerol-3-phosphate dehydrogenase [NAD(+)] to synthesize sn-glycerol 3-phosphate. Second, the mitochondrial outer membrane enzyme glycerol-3-phosphate acyltransferase esterifies an acyl-group to the sn-1 position of sn-glycerol 3-phosphate to form 1-acyl-sn-glycerol 3-phosphate (lysophosphatidic acid or LPA). Third, the enzyme 1-acyl-sn-glycerol-3-phosphate acyltransferase converts LPA into phosphatidic acid (PA or 1,2-diacyl-sn-glycerol 3-phosphate) by esterifying an acyl-group to the sn-2 position of the glycerol backbone. PA is then transferred to the inner mitochondrial membrane to continue cardiolipin synthesis. Fourth, magnesium-dependent phosphatidate cytidylyltransferase catalyzes the conversion of PA into CDP-diacylglycerol. Fifth, CDP-diacylglycerol--glycerol-3-phosphate 3-phosphatidyltransferase synthesizes phosphatidylglycerophosphate (PGP). Sixth, phosphatidylglycerophosphatase and protein-tyrosine phosphatase dephosphorylates PGP to form phosphatidylglycerol (PG). Last, cardiolipin synthase catalyzes the synthesis of cardiolipin by transferring a phosphatidyl group from a second CDP-diacylglycerol to PG. It requires a divalent metal cation cofactor.

Reactions
1. NADH + Dihydroxyacetone phosphate + Hydrogen Ion => NAD + Glycerol 3-phosphate; catalysed by Glycerol-3-phosphate dehydrogenase [NAD(+)], cytoplasmic (Gpd1)
2. Docosahexaenoyl-CoA + Glycerol 3-phosphate => Coenzyme A + LPA(22:6(4Z,7Z,10Z,13Z,16Z,19Z)/0:0); catalysed by Glycerol-3-phosphate acyltransferase 1, mitochondrial (Gpam)
3. Meadoyl-CoA + LPA(22:6(4Z,7Z,10Z,13Z,16Z,19Z)/0:0) => Coenzyme A + PA(22:6(4Z,7Z,10Z,13Z,16Z,19Z)/20:3(5Z,8Z,11Z)); catalysed by 1-acyl-sn-glycerol-3-phosphate acyltransferase epsilon (Agpat5)
4. Transport: PA(22:6(4Z,7Z,10Z,13Z,16Z,19Z)/20:3(5Z,8Z,11Z)) [Mitochondrial Outer Membrane] => PA(22:6(4Z,7Z,10Z,13Z,16Z,19Z)/20:3(5Z,8Z,11Z)) [Mitochondrial Inner Membrane]
5. Cytidine triphosphate + PA(22:6(4Z,7Z,10Z,13Z,16Z,19Z)/20:3(5Z,8Z,11Z)) => CDP-DG(22:6(4Z,7Z,10Z,13Z,16Z,19Z)/20:3(5Z,8Z,11Z)) + Pyrophosphate; catalysed by Phosphatidate cytidylyltransferase 2 (Cds2); EC 2.7.7.41
6. CDP-DG(22:6(4Z,7Z,10Z,13Z,16Z,19Z)/20:3(5Z,8Z,11Z)) + Glycerol 3-phosphate => Cytidine monophosphate + PGP(22:6(4Z,7Z,10Z,13Z,16Z,19Z)/20:3(5Z,8Z,11Z)); catalysed by CDP-diacylglycerol--glycerol-3-phosphate 3-phosphatidyltransferase, mitochondrial (Pgs1); EC 2.7.8.5
7. Water + PGP(22:6(4Z,7Z,10Z,13Z,16Z,19Z)/20:3(5Z,8Z,11Z)) => PG(22:6(4Z,7Z,10Z,13Z,16Z,19Z)/20:3(5Z,8Z,11Z)) + Phosphate; catalysed by Phosphatidylglycerophosphatase and protein-tyrosine phosphatase 1 (Ptpmt1)
8. PG(22:6(4Z,7Z,10Z,13Z,16Z,19Z)/20:3(5Z,8Z,11Z)) + CDP-DG(18:2(9Z,12Z)/18:1(11Z)) => Cytidine monophosphate + CL(22:6(4Z,7Z,10Z,13Z,16Z,19Z)/20:3(5Z,8Z,11Z)/18:2(9Z,12Z)/18:1(11Z)); catalysed by Cardiolipin synthase (CMP-forming) (Crls1)

Linked pathways
Glycolysis via Dihydroxyacetone phosphate

Proteins
Glycerol-3-phosphate acyltransferase 1, mitochondrial (Gpam, Q61586); Phosphatidylglycerophosphatase and protein-tyrosine phosphatase 1 (Ptpmt1, Q66GT5); CDP-diacylglycerol--glycerol-3-phosphate 3-phosphatidyltransferase, mitochondrial (Pgs1, Q8BHF7); Phosphatidate cytidylyltransferase 2 (Cds2, Q99L43); 1-acyl-sn-glycerol-3-phosphate acyltransferase epsilon (Agpat5, Q9D1E8); Cardiolipin synthase (CMP-forming) (Crls1, Q80ZM8); Glycerol-3-phosphate dehydrogenase [NAD(+)], cytoplasmic (Gpd1, P13707)

Metabolites
CDP-DG(18:2(9Z,12Z)/18:1(11Z)); CDP-DG(22:6(4Z,7Z,10Z,13Z,16Z,19Z)/20:3(5Z,8Z,11Z)); CL(22:6(4Z,7Z,10Z,13Z,16Z,19Z)/20:3(5Z,8Z,11Z)/18:2(9Z,12Z)/18:1(11Z)); Coenzyme A; Cytidine monophosphate; Cytidine triphosphate; Dihydroxyacetone phosphate; Docosahexaenoyl-CoA; Glycerol 3-phosphate; Hydrogen Ion; LPA(22:6(4Z,7Z,10Z,13Z,16Z,19Z)/0:0); Meadoyl-CoA; NAD; NADH; PA(22:6(4Z,7Z,10Z,13Z,16Z,19Z)/20:3(5Z,8Z,11Z)); PG(22:6(4Z,7Z,10Z,13Z,16Z,19Z)/20:3(5Z,8Z,11Z)); PGP(22:6(4Z,7Z,10Z,13Z,16Z,19Z)/20:3(5Z,8Z,11Z)); Phosphate; Pyrophosphate; Water